A KEGG organism pathway
Organism: Psychromonas sp. GE-S-Ul-11 (Prokaryotes > Bacteria > other Gammaproteobacteria > Psychromonas)
Derived from the reference map by orthology, which does not show that the pathway is active here.
Only part of this genome's gene assignments is listed here.

## Reactions
* UDP-alpha-D-galactose <=> UDP-glucose. UDP-glucose <=> UDP-alpha-D-galactose (R00291, EC 5.1.3.2). Catalysed by UDP-glucose 4-epimerase: galE (ACJ3XG_06650).
* D-Glucose 1-phosphate <=> alpha-D-Glucose 6-phosphate (R00959, EC 5.4.2.2). Catalysed by phosphoglucomutase: pgm (ACJ3XG_02805).

This pathway is Galactose metabolism - Psychromonas sp. GE-S-Ul-11.
KEGG pathway psys00052
Class: Metabolism > Carbohydrate metabolism
